One subsystem of 229919.9 (emmamglass/ProbioticsAndWomensHealth), a genome-scale metabolic model of Anaerolinea thermolimosa: 7 reactions and 8 genes.
The model file names no subsystems; reactions are grouped by the subsystem or pathway that their identifiers have in BiGG, VMH, KEGG or MetaCyc, so a group may be only a fragment of its pathway.
The model names genes by KEGG entries, such as atm:ANT_16210. These are probably homologs, not this organism's own genes.

- 2-Hydroxybutyrate + NAD <=> 2-Oxobutyrate + NADH + H+ in the cytosol. 2-Hydroxybutyrate:NAD+ oxidoreductase (EC 1.1.1.27), encoded by atm:ANT_16210.
- CoA + 2-Oxobutyrate <=> Formate + Propionyl-CoA in the cytosol. 2-Oxobutanoate formate lyase (EC 2.3.1.-, 2.3.1.54), encoded by pace:A6070_05715 or cno:NT01CX_0385.
- CoA + Propionyladenylate <=> AMP + H+ + Propionyl-CoA in the cytosol. Propionyladenylate:Coa Propionyltransferase (EC 6.2.1.1, 6.2.1.17), encoded by mro:MROS_2210.
- Propionate + ATP + CoA <=> ADP + Phosphate + Propionyl-CoA in the cytosol. Propanoate:CoA ligase (ADP-forming) (EC 6.2.1.13), encoded by tha:TAM4_1967 or tlt:OCC_11562.
- Propionate + ATP => Propionyladenylate + PPi in the cytosol. ATP:propanoate adenyltransferase (EC 6.2.1.1, 6.2.1.17), encoded by mro:MROS_2210.
- ATP + Propionate <=> Propionyl phosphate + ADP in the cytosol. ATP:propanoate phosphotransferase (EC 2.7.2.1, 2.7.2.15), encoded by achr:C2U31_11105.
- Glycerone-phosphate => Phosphate + 2-Oxopropanal in the cytosol. Glycerone-Phosphate Phosphate-Lyase (Methylglyoxal-Forming) (EC 4.2.3.3), encoded by atm:ANT_04860.

Subsystem: Propanoate metabolism